# Cardiolipin Biosynthesis CL(i-13:0/i-13:0/i-22:0/25:0) (SMP0496669)

Organism: Mus musculus
Category: Metabolite Pathway / Metabolic

## Description
Cardiolipin (CL) is an important component of the inner mitochondrial membrane where it constitutes about 20% of the total lipid composition. It is essential for the optimal function of numerous enzymes that are involved in mitochondrial energy metabolism (Wikipedia). Cardiolipin biosynthesis occurs mainly in the mitochondria, but there also exists an alternative synthesis route for CDP-diacylglycerol that takes place in the endoplasmic reticulum. This second route may supplement this pathway. All membrane-localized enzymes are coloured dark green in the image. First, dihydroxyacetone phosphate (or glycerone phosphate) from glycolysis is used by the cytosolic enzyme glycerol-3-phosphate dehydrogenase [NAD(+)] to synthesize sn-glycerol 3-phosphate. Second, the mitochondrial outer membrane enzyme glycerol-3-phosphate acyltransferase esterifies an acyl-group to the sn-1 position of sn-glycerol 3-phosphate to form 1-acyl-sn-glycerol 3-phosphate (lysophosphatidic acid or LPA). Third, the enzyme 1-acyl-sn-glycerol-3-phosphate acyltransferase converts LPA into phosphatidic acid (PA or 1,2-diacyl-sn-glycerol 3-phosphate) by esterifying an acyl-group to the sn-2 position of the glycerol backbone. PA is then transferred to the inner mitochondrial membrane to continue cardiolipin synthesis. Fourth, magnesium-dependent phosphatidate cytidylyltransferase catalyzes the conversion of PA into CDP-diacylglycerol. Fifth, CDP-diacylglycerol--glycerol-3-phosphate 3-phosphatidyltransferase synthesizes phosphatidylglycerophosphate (PGP). Sixth, phosphatidylglycerophosphatase and protein-tyrosine phosphatase dephosphorylates PGP to form phosphatidylglycerol (PG). Last, cardiolipin synthase catalyzes the synthesis of cardiolipin by transferring a phosphatidyl group from a second CDP-diacylglycerol to PG. It requires a divalent metal cation cofactor.

## Reactions among these elements
1. Dihydroxyacetone phosphate + NADH => Glycerol 3-phosphate + NAD; enzyme: Glycerol-3-phosphate dehydrogenase [NAD(+)], cytoplasmic (Gpd1)
2. Isotridecanoyl-CoA + Glycerol 3-phosphate => Coenzyme A + LysoPA(i-13:0/0:0); enzyme: Glycerol-3-phosphate acyltransferase
3. LysoPA(i-13:0/0:0) + Isotridecanoyl-CoA => PA(i-13:0/i-13:0) + Coenzyme A; enzyme: 1-Acyl-sn-glycerol-3-phosphate acyltransferase epsilon
4. Cytidine triphosphate + PA(i-13:0/i-13:0) => Pyrophosphate + CDP-DG(i-13:0/i-13:0); enzyme: Phosphatidate cytidylyltransferase 2
5. CDP-DG(i-13:0/i-13:0) + Glycerol 3-phosphate => PGP(i-13:0/i-13:0) + Cytidine monophosphate; enzyme: CDP-diacylglycerol--glycerol-3-phosphate 3-phosphatidyltransferase, mitochondrial

## Proteins
Glycerol-3-phosphate dehydrogenase [NAD(+)], cytoplasmic (Gpd1, P13707); Glycerol-3-phosphate dehydrogenase [NAD(+)], cytoplasmic (Gpd1, Q5DTS5); 1-Acyl-sn-glycerol-3-phosphate acyltransferase epsilon (Agpat5, Q9D1E8); 1-acyl-sn-glycerol-3-phosphate acyltransferase epsilon (Agpat5, Q8CGN6); Phosphatidate cytidylyltransferase 2 (Cds2, Q99L43); Phosphatidate cytidylyltransferase 2 (Cds2, Q6NSU1); CDP-diacylglycerol--glycerol-3-phosphate 3-phosphatidyltransferase, mitochondrial (Pgs1, Q8BHF7); CDP-diacylglycerol--glycerol-3-phosphate 3-phosphatidyltransferase, mitochondrial (Pgs1, Q8R4R7); Phosphatidylglycerophosphatase and protein-tyrosine phosphatase 1 (Ptpmt1, Q66GT5); Phosphatidylglycerophosphatase and protein-tyrosine phosphatase 1 (Ptpmt1, Q9D622); Glycerol-3-phosphate acyltransferase; Cardiolipin synthase

## Genes in the diagram
Gpam, Crls1

## Metabolites
CDP-DG(i-13:0/i-13:0); Coenzyme A; Cytidine monophosphate; Cytidine triphosphate; Dihydroxyacetone phosphate; Glycerol 3-phosphate; Hydrogen Ion; Isotridecanoyl-CoA; LysoPA(i-13:0/0:0); NAD; NADH; PA(i-13:0/i-13:0); PG(16:0/16:0); PGP(i-13:0/i-13:0); Phosphate; Pyrophosphate; Water

## References
PMID 3027100, PMID 3755721, PMID 3015943, PMID 1721057, PMID 16682971, PMID 16141072